Latilactobacillus_curvatus_ELA214002_testmultiplegenomes (TheMEMOLab/SalmonMicrobialGenomeAtlas_SMGA): Purine metabolism
Organism: Latilactobacillus curvatus
51 reactions and 47 genes.
The model file names no subsystems; reactions are grouped by the subsystem or pathway that their identifiers have in BiGG, VMH, KEGG or MetaCyc, so a group may be only a fragment of its pathway.

1. ATP diphosphate lyase cyclizing 3 5 cyclic AMP forming (R_rxn00065), EC 4.6.1.1
   ATP → H+ + Diphosphate + CAMP  (cytosol)
   Genes: Latilactobacillus_curvatus_ELA214002__testmultiplegenomes.RAST.CDS.1096

2. ATP AMP phosphotransferase (R_rxn00097), EC 2.7.4.3
   ATP + H+ + AMP ⇌ 2 ADP  (cytosol)
   Genes: Latilactobacillus_curvatus_ELA214002__testmultiplegenomes.RAST.CDS.1349

3. ATP GDP phosphotransferase (R_rxn00237), EC 2.7.4.6
   ATP + GDP → ADP + GTP  (cytosol)
   Genes: unknown gene

4. GTP phosphohydrolase (R_rxn00241), EC 3.6.1.15, 3.6.1.5, 3.6.5.1
   H2O + GTP → Phosphate + H+ + GDP  (cytosol)
   Genes: Latilactobacillus_curvatus_ELA214002__testmultiplegenomes.RAST.CDS.1326 or Latilactobacillus_curvatus_ELA214002__testmultiplegenomes.RAST.CDS.489

5. guanosine 3 5 bisdiphosphate 3 diphosphohydrolase (R_rxn00242), EC 3.1.7.2
   H2O + Guanosine 3',5'-bis(diphosphate) → Diphosphate + GDP  (cytosol)
   Genes: Latilactobacillus_curvatus_ELA214002__testmultiplegenomes.RAST.CDS.536

6. ATP GTP 3 diphosphotransferase (R_rxn00303), EC 2.7.6.5
   ATP + GTP → 2 H+ + AMP + Guanosine 3'-diphosphate 5'-triphosphate  (cytosol)
   Genes: Latilactobacillus_curvatus_ELA214002__testmultiplegenomes.RAST.CDS.536 or Latilactobacillus_curvatus_ELA214002__testmultiplegenomes.RAST.CDS.1095

7. GTP pyruvate 2 O phosphotransferase (R_rxn00304), EC 2.7.1.40
   Pyruvate + GTP → H+ + Phosphoenolpyruvate + GDP  (cytosol)
   Genes: Latilactobacillus_curvatus_ELA214002__testmultiplegenomes.RAST.CDS.173

8. dATP pyruvate 2 O phosphotransferase (R_rxn00840), EC 2.7.1.40
   Pyruvate + DATP ⇌ H+ + Phosphoenolpyruvate + DADP  (cytosol)
   Genes: Latilactobacillus_curvatus_ELA214002__testmultiplegenomes.RAST.CDS.173

9. ATP dAMP phosphotransferase (R_rxn01127), EC 2.7.4.11, 2.7.4.3
   ATP + H+ + DAMP ⇌ ADP + DADP  (cytosol)
   Genes: Latilactobacillus_curvatus_ELA214002__testmultiplegenomes.RAST.CDS.1349

10. dGTP pyruvate 2 O phosphotransferase (R_rxn01354), EC 2.7.1.40
   Pyruvate + DGTP ⇌ H+ + Phosphoenolpyruvate + DGDP  (cytosol)
   Genes: Latilactobacillus_curvatus_ELA214002__testmultiplegenomes.RAST.CDS.173

11. ATP dGMP phosphotransferase (R_rxn01509), EC 2.7.4.12, 2.7.4.8
   ATP + H+ + DGMP ⇌ ADP + DGDP  (cytosol)
   Genes: Latilactobacillus_curvatus_ELA214002__testmultiplegenomes.RAST.CDS.481 or Latilactobacillus_curvatus_ELA214002__testmultiplegenomes.RAST.CDS.1756

12. Inosine 5 triphosphate pyrophosphohydrolase (R_rxn00514), EC 3.6.1.-, 3.6.1.19, 3.6.1.8
   H2O + ITP → 2 H+ + Diphosphate + IMP  (cytosol)
   Genes: Latilactobacillus_curvatus_ELA214002__testmultiplegenomes.RAST.CDS.185

13. IMP 1 2 hydrolase decyclizing (R_rxn00832), EC 2.1.2.3, 3.5.4.10
   H2O + IMP ⇌ 5-Formamido-1-(5-phospho-D-ribosyl)imidazole-4-carboxamide  (cytosol)
   Genes: Latilactobacillus_curvatus_ELA214002__testmultiplegenomes.RAST.CDS.461

14. 10 Formyltetrahydrofolate 5 phosphoribosyl 5 amino 4 imidazolecarboxamide formyltransferase (R_rxn03137), EC 2.1.2.3
   10-Formyltetrahydrofolate + 5-Amino-1-(5-Phospho-D-ribosyl)imidazole-4-carboxamide ⇌ 5,6,7,8-Tetrahydrofolate + 5-Formamido-1-(5-phospho-D-ribosyl)imidazole-4-carboxamide  (cytosol)
   Genes: Latilactobacillus_curvatus_ELA214002__testmultiplegenomes.RAST.CDS.461

15. 10 Formyltetrahydrofolate 5 phosphoribosylglycinamide formyltransferase (R_rxn03004), EC 2.1.2.2
   10-Formyltetrahydrofolate + N1-(5-Phospho-D-ribosyl)glycinamide ⇌ H+ + 5,6,7,8-Tetrahydrofolate + N2-Formyl-N1-(5-phospho-D-ribosyl)glycinamide  (cytosol)
   Genes: Latilactobacillus_curvatus_ELA214002__testmultiplegenomes.RAST.CDS.460

16. 5 Phosphoribosylformylglycinamide L glutamine amido ligase ADP forming (R_rxn03084), EC 6.3.5.3
   ATP + H2O + L-Glutamine + N2-Formyl-N1-(5-phospho-D-ribosyl)glycinamide → ADP + Phosphate + H+ + L-Glutamate + 2-(Formamido)-N1-(5-phospho-D-ribosyl)acetamidine  (cytosol)
   Genes: Latilactobacillus_curvatus_ELA214002__testmultiplegenomes.RAST.CDS.457 and Latilactobacillus_curvatus_ELA214002__testmultiplegenomes.RAST.CDS.455 and Latilactobacillus_curvatus_ELA214002__testmultiplegenomes.RAST.CDS.456

17. 2 Formamido N1 5 phosphoribosylacetamidine cyclo ligase ADP forming (R_rxn02937), EC 6.3.3.1
   ATP + 2-(Formamido)-N1-(5-phospho-D-ribosyl)acetamidine → ADP + Phosphate + H+ + 5-amino-1-(5-phospho-D-ribosyl)imidazole  (cytosol)
   Genes: Latilactobacillus_curvatus_ELA214002__testmultiplegenomes.RAST.CDS.459

18. 5 amino 1 5 phospho D ribosylimidazole carbon dioxide ligase ADP forming (R_rxn05114), EC 6.3.4.18
   ATP + Bicarbonate + 5-amino-1-(5-phospho-D-ribosyl)imidazole → ADP + Phosphate + H+ + 5-phosphoribosyl-5-carboxyaminoimidazole  (cytosol)
   Genes: Latilactobacillus_curvatus_ELA214002__testmultiplegenomes.RAST.CDS.452 or Latilactobacillus_curvatus_ELA214002__testmultiplegenomes.RAST.CDS.1530

19. 5 carboxyamino 1 5 phospho D ribosylimidazole carboxymutase (R_rxn05115), EC 5.4.99.18
   5-phosphoribosyl-5-carboxyaminoimidazole ⇌ 5-amino-1-(5-phospho-D-ribosyl)imidazole-4-carboxylate  (cytosol)
   Genes: Latilactobacillus_curvatus_ELA214002__testmultiplegenomes.RAST.CDS.451

20. 1 5 Phosphoribosyl 5 amino 4 carboxyimidazole L aspartate ligase ADP forming (R_rxn03147), EC 6.3.2.6
   ATP + L-Aspartate + 5-amino-1-(5-phospho-D-ribosyl)imidazole-4-carboxylate → ADP + Phosphate + H+ + (S)-2-[5-Amino-1-(5-phospho-D-ribosyl)imidazole-4-carboxamido]succinate  (cytosol)
   Genes: Latilactobacillus_curvatus_ELA214002__testmultiplegenomes.RAST.CDS.454

21. 1 5 Phosphoribosyl 5 amino 4 N succinocarboxamide imidazole AMP lyase (R_rxn03136), EC 4.3.2.2
   (S)-2-[5-Amino-1-(5-phospho-D-ribosyl)imidazole-4-carboxamido]succinate ⇌ H+ + Fumarate + 5-Amino-1-(5-Phospho-D-ribosyl)imidazole-4-carboxamide  (cytosol)
   Genes: Latilactobacillus_curvatus_ELA214002__testmultiplegenomes.RAST.CDS.1531 or Latilactobacillus_curvatus_ELA214002__testmultiplegenomes.RAST.CDS.453

22. 1 5 Phosphoribosyl 5 amino 4 imidazolecarboxamide pyrophosphate phosphoribosyltransferase (R_rxn03039), EC 2.4.2.7
   H+ + Diphosphate + 5-Amino-1-(5-Phospho-D-ribosyl)imidazole-4-carboxamide ⇌ 5-Phospho-alpha-D-ribose 1-diphosphate + 5a4icamide  (cytosol)
   Genes: Latilactobacillus_curvatus_ELA214002__testmultiplegenomes.RAST.CDS.1478

23. AMP diphosphate phospho D ribosyltransferase (R_rxn00139), EC 2.4.2.7, 2.4.2.8
   5-Phospho-alpha-D-ribose 1-diphosphate + Adenine → H+ + Diphosphate + AMP  (cytosol)
   Genes: Latilactobacillus_curvatus_ELA214002__testmultiplegenomes.RAST.CDS.1478

24. 5 phosphoribosylamine diphosphate phospho alpha D ribosyltransferase glutamate amidating (R_rxn00790), EC 2.4.2.14
   H2O + 5-Phospho-alpha-D-ribose 1-diphosphate + L-Glutamine → H+ + Diphosphate + L-Glutamate + 5-Phospho-beta-D-ribosylamine  (cytosol)
   Genes: Latilactobacillus_curvatus_ELA214002__testmultiplegenomes.RAST.CDS.458

25. 5 Phospho D ribosylamine glycine ligase ADP forming (R_rxn02895), EC 6.3.4.13
   ATP + Glycine + 5-Phospho-beta-D-ribosylamine → ADP + Phosphate + H+ + N1-(5-Phospho-D-ribosyl)glycinamide  (cytosol)
   Genes: Latilactobacillus_curvatus_ELA214002__testmultiplegenomes.RAST.CDS.462

26. IMP diphosphate phospho D ribosyltransferase (R_rxn00836), EC 2.4.2.8
   5-Phospho-alpha-D-ribose 1-diphosphate + Hypoxanthine → H+ + Diphosphate + IMP  (cytosol)
   Genes: Latilactobacillus_curvatus_ELA214002__testmultiplegenomes.RAST.CDS.1372

27. IMP NAD plus oxidoreductase (R_rxn00834), EC 1.1.1.205
   H2O + NAD+ + IMP ⇌ H+ + NADH + Xanthosine 5'-phosphate  (cytosol)
   Genes: Latilactobacillus_curvatus_ELA214002__testmultiplegenomes.RAST.CDS.183 or Latilactobacillus_curvatus_ELA214002__testmultiplegenomes.RAST.CDS.282

28. Xanthosine 5 phosphate L glutamine amido ligase AMP forming (R_rxn00917), EC 6.3.5.2
   ATP + H2O + L-Glutamine + Xanthosine 5'-phosphate → 3 H+ + Diphosphate + AMP + L-Glutamate + GMP  (cytosol)
   Genes: Latilactobacillus_curvatus_ELA214002__testmultiplegenomes.RAST.CDS.1482 or Latilactobacillus_curvatus_ELA214002__testmultiplegenomes.RAST.CDS.1482

29. ATP GMP phosphotransferase (R_rxn00239), EC 2.7.4.8
   ATP + H+ + GMP ⇌ ADP + GDP  (cytosol)
   Genes: Latilactobacillus_curvatus_ELA214002__testmultiplegenomes.RAST.CDS.481 or Latilactobacillus_curvatus_ELA214002__testmultiplegenomes.RAST.CDS.1756

30. inosine 5 phosphate NADP plus oxidoreductase aminating (R_rxn00837), EC 1.6.6.8, 1.7.1.7
   2 H+ + NADPH + GMP → Ammonium + NADP+ + IMP  (cytosol)
   Genes: Latilactobacillus_curvatus_ELA214002__testmultiplegenomes.RAST.CDS.432

31. IMP L aspartate ligase GDP forming (R_rxn00838), EC 6.3.4.4
   GTP + L-Aspartate + IMP → Phosphate + 2 H+ + GDP + N6-(1,2-Dicarboxyethyl)-AMP  (cytosol)
   Genes: Latilactobacillus_curvatus_ELA214002__testmultiplegenomes.RAST.CDS.864

32. N6 1 2 dicarboxyethylAMP AMP lyase fumarate forming (R_rxn00800), EC 4.3.2.2
   N6-(1,2-Dicarboxyethyl)-AMP ⇌ AMP + Fumarate  (cytosol)
   Genes: (Latilactobacillus_curvatus_ELA214002__testmultiplegenomes.RAST.CDS.1531 or Latilactobacillus_curvatus_ELA214002__testmultiplegenomes.RAST.CDS.453) or (Latilactobacillus_curvatus_ELA214002__testmultiplegenomes.RAST.CDS.453 or Latilactobacillus_curvatus_ELA214002__testmultiplegenomes.RAST.CDS.1531)

33. GMP diphosphate 5 phospho alpha D ribosyltransferase (R_rxn00915), EC 2.4.2.22, 2.4.2.7, 2.4.2.8
   5-Phospho-alpha-D-ribose 1-diphosphate + Guanine → H+ + Diphosphate + GMP  (cytosol)
   Genes: Latilactobacillus_curvatus_ELA214002__testmultiplegenomes.RAST.CDS.1372

34. XMP pyrophosphate phosphoribosyltransferase (R_rxn01544), EC 2.4.2.22, 2.4.2.8
   5-Phospho-alpha-D-ribose 1-diphosphate + Xanthine → H+ + Diphosphate + Xanthosine 5'-phosphate  (cytosol)
   Genes: Latilactobacillus_curvatus_ELA214002__testmultiplegenomes.RAST.CDS.1529

35. ADP ribose ribophosphohydrolase (R_rxn00775), EC 3.6.1.-, 3.6.1.13, 3.6.1.21
   H2O + ADPribose → 2 H+ + AMP + Alpha-D-Ribose 5-phosphate  (cytosol)
   Genes: Latilactobacillus_curvatus_ELA214002__testmultiplegenomes.RAST.CDS.1066

36. Adenosine ribohydrolase (R_rxn00927), EC 3.2.2.1, 3.2.2.7, 3.2.2.8
   H2O + Adenosine ⇌ Adenine + D-Ribose  (cytosol)
   Genes: Latilactobacillus_curvatus_ELA214002__testmultiplegenomes.RAST.CDS.301

37. Adenine aminohydrolase (R_rxn00926), EC 3.5.4.2
   H2O + H+ + Adenine → Ammonium + Hypoxanthine  (cytosol)
   Genes: Latilactobacillus_curvatus_ELA214002__testmultiplegenomes.RAST.CDS.942

38. Inosine ribohydrolase (R_rxn01299), EC 3.2.2.1, 3.2.2.2, 3.2.2.8
   H2O + Inosine ⇌ D-Ribose + Hypoxanthine  (cytosol)
   Genes: Latilactobacillus_curvatus_ELA214002__testmultiplegenomes.RAST.CDS.301 or (Latilactobacillus_curvatus_ELA214002__testmultiplegenomes.RAST.CDS.371 or Latilactobacillus_curvatus_ELA214002__testmultiplegenomes.RAST.CDS.288)

39. Guanosine ribohydrolase (R_rxn01226), EC 3.2.2.1, 3.2.2.8
   H2O + Guanosine ⇌ D-Ribose + Guanine  (cytosol)
   Genes: Latilactobacillus_curvatus_ELA214002__testmultiplegenomes.RAST.CDS.288 or Latilactobacillus_curvatus_ELA214002__testmultiplegenomes.RAST.CDS.371

40. Guanine aminohydrolase (R_rxn01225), EC 3.5.4.3
   H2O + H+ + Guanine → Ammonium + Xanthine  (cytosol)
   Genes: Latilactobacillus_curvatus_ELA214002__testmultiplegenomes.RAST.CDS.255

41. Xanthosine ribohydrolase (R_rxn01545), EC 3.2.2.1, 3.2.2.8
   H2O + Xanthosine ⇌ D-Ribose + Xanthine  (cytosol)
   Genes: Latilactobacillus_curvatus_ELA214002__testmultiplegenomes.RAST.CDS.288 or Latilactobacillus_curvatus_ELA214002__testmultiplegenomes.RAST.CDS.371

42. ATP deoxyadenosine 5 phosphotransferase (R_rxn01508), EC 2.7.1.76
   ATP + Deoxyadenosine → ADP + H+ + DAMP  (cytosol)
   Genes: Latilactobacillus_curvatus_ELA214002__testmultiplegenomes.RAST.CDS.1617 and Latilactobacillus_curvatus_ELA214002__testmultiplegenomes.RAST.CDS.1617

43. XTP pyrophosphohydrolase (R_rxn01962), EC 3.6.1.-, 3.6.1.19, 3.6.1.66
   H2O + XTP → 2 H+ + Diphosphate + Xanthosine 5'-phosphate  (cytosol)
   Genes: Latilactobacillus_curvatus_ELA214002__testmultiplegenomes.RAST.CDS.185

44. 2 Deoxyinosine 5 triphosphate pyrophosphohydrolase (R_rxn02518), EC 3.6.1.-, 3.6.1.19
   H2O + DITP(4-) → 2 H+ + Diphosphate + DIMP C10H12N4O7P  (cytosol)
   Genes: Latilactobacillus_curvatus_ELA214002__testmultiplegenomes.RAST.CDS.185

45. R06605 (R_rxn04457)
   5hxudidzcba → CO2 + alltn_R  (cytosol)
   Genes: unknown gene

46. 2 Deoxyadenosine 5 diphosphate oxidized thioredoxin 2 oxidoreductase (R_rxn05231), EC 1.17.4.1
   ADP + Reduced thioredoxin → H2O + DADP + Oxidized thioredoxin  (cytosol)
   Genes: Latilactobacillus_curvatus_ELA214002__testmultiplegenomes.RAST.CDS.84 and Latilactobacillus_curvatus_ELA214002__testmultiplegenomes.RAST.CDS.83 and Latilactobacillus_curvatus_ELA214002__testmultiplegenomes.RAST.CDS.910

47. 2 Deoxyadenosine 5 triphosphate oxydized thioredoxin 2 oxidoreductase (R_rxn05232), EC 1.17.4.2
   ATP + Reduced thioredoxin → H2O + DATP + Oxidized thioredoxin  (cytosol)
   Genes: Latilactobacillus_curvatus_ELA214002__testmultiplegenomes.RAST.CDS.1112

48. 2 Deoxyguanosine 5 diphosphate oxidized thioredoxin 2 oxidoreductase (R_rxn05233), EC 1.17.4.1
   GDP + Reduced thioredoxin → H2O + DGDP + Oxidized thioredoxin  (cytosol)
   Genes: (Latilactobacillus_curvatus_ELA214002__testmultiplegenomes.RAST.CDS.84 and Latilactobacillus_curvatus_ELA214002__testmultiplegenomes.RAST.CDS.83 and Latilactobacillus_curvatus_ELA214002__testmultiplegenomes.RAST.CDS.910) or (Latilactobacillus_curvatus_ELA214002__testmultiplegenomes.RAST.CDS.1928 or Latilactobacillus_curvatus_ELA214002__testmultiplegenomes.RAST.CDS.1920 or Latilactobacillus_curvatus_ELA214002__testmultiplegenomes.RAST.CDS.192)

49. 2 Deoxyguanosine 5 triphosphate oxydized thioredoxin 2 oxidoreductase (R_rxn05234), EC 1.17.4.2
   GTP + Reduced thioredoxin → H2O + DGTP + Oxidized thioredoxin  (cytosol)
   Genes: Latilactobacillus_curvatus_ELA214002__testmultiplegenomes.RAST.CDS.1112

50. ATP deoxyguanosine 5 phosphotransferase (R_rxn01444), EC 2.7.1.113
   ATP + Deoxyguanosine → ADP + H+ + DGMP  (cytosol)
   Genes: Latilactobacillus_curvatus_ELA214002__testmultiplegenomes.RAST.CDS.1617 and Latilactobacillus_curvatus_ELA214002__testmultiplegenomes.RAST.CDS.1617

51. 2 Deoxyguanosine 5 monophosphate phosphohydrolase (R_rxn01445), EC 3.1.3.5
   H2O + DGMP → Phosphate + Deoxyguanosine  (cytosol)
   Genes: Latilactobacillus_curvatus_ELA214002__testmultiplegenomes.RAST.CDS.386

Genes: Latilactobacillus_curvatus_ELA214002__testmultiplegenomes.RAST.CDS.1096, Latilactobacillus_curvatus_ELA214002__testmultiplegenomes.RAST.CDS.1349, Latilactobacillus_curvatus_ELA214002__testmultiplegenomes.RAST.CDS.1478, Latilactobacillus_curvatus_ELA214002__testmultiplegenomes.RAST.CDS.481, Latilactobacillus_curvatus_ELA214002__testmultiplegenomes.RAST.CDS.1756, Latilactobacillus_curvatus_ELA214002__testmultiplegenomes.RAST.CDS.1326, Latilactobacillus_curvatus_ELA214002__testmultiplegenomes.RAST.CDS.489, Latilactobacillus_curvatus_ELA214002__testmultiplegenomes.RAST.CDS.536, Latilactobacillus_curvatus_ELA214002__testmultiplegenomes.RAST.CDS.1095, Latilactobacillus_curvatus_ELA214002__testmultiplegenomes.RAST.CDS.173, Latilactobacillus_curvatus_ELA214002__testmultiplegenomes.RAST.CDS.185, Latilactobacillus_curvatus_ELA214002__testmultiplegenomes.RAST.CDS.1066, Latilactobacillus_curvatus_ELA214002__testmultiplegenomes.RAST.CDS.458, Latilactobacillus_curvatus_ELA214002__testmultiplegenomes.RAST.CDS.1531, Latilactobacillus_curvatus_ELA214002__testmultiplegenomes.RAST.CDS.453, Latilactobacillus_curvatus_ELA214002__testmultiplegenomes.RAST.CDS.461, Latilactobacillus_curvatus_ELA214002__testmultiplegenomes.RAST.CDS.183, Latilactobacillus_curvatus_ELA214002__testmultiplegenomes.RAST.CDS.282, Latilactobacillus_curvatus_ELA214002__testmultiplegenomes.RAST.CDS.1372, Latilactobacillus_curvatus_ELA214002__testmultiplegenomes.RAST.CDS.432, Latilactobacillus_curvatus_ELA214002__testmultiplegenomes.RAST.CDS.864, Latilactobacillus_curvatus_ELA214002__testmultiplegenomes.RAST.CDS.1482, Latilactobacillus_curvatus_ELA214002__testmultiplegenomes.RAST.CDS.942, Latilactobacillus_curvatus_ELA214002__testmultiplegenomes.RAST.CDS.301, Latilactobacillus_curvatus_ELA214002__testmultiplegenomes.RAST.CDS.255, Latilactobacillus_curvatus_ELA214002__testmultiplegenomes.RAST.CDS.288, Latilactobacillus_curvatus_ELA214002__testmultiplegenomes.RAST.CDS.371, Latilactobacillus_curvatus_ELA214002__testmultiplegenomes.RAST.CDS.1617, Latilactobacillus_curvatus_ELA214002__testmultiplegenomes.RAST.CDS.386, Latilactobacillus_curvatus_ELA214002__testmultiplegenomes.RAST.CDS.1529, Latilactobacillus_curvatus_ELA214002__testmultiplegenomes.RAST.CDS.462, Latilactobacillus_curvatus_ELA214002__testmultiplegenomes.RAST.CDS.459, Latilactobacillus_curvatus_ELA214002__testmultiplegenomes.RAST.CDS.460, Latilactobacillus_curvatus_ELA214002__testmultiplegenomes.RAST.CDS.457, Latilactobacillus_curvatus_ELA214002__testmultiplegenomes.RAST.CDS.455, Latilactobacillus_curvatus_ELA214002__testmultiplegenomes.RAST.CDS.456, Latilactobacillus_curvatus_ELA214002__testmultiplegenomes.RAST.CDS.454, Latilactobacillus_curvatus_ELA214002__testmultiplegenomes.RAST.CDS.452, Latilactobacillus_curvatus_ELA214002__testmultiplegenomes.RAST.CDS.1530, Latilactobacillus_curvatus_ELA214002__testmultiplegenomes.RAST.CDS.451, Latilactobacillus_curvatus_ELA214002__testmultiplegenomes.RAST.CDS.84, Latilactobacillus_curvatus_ELA214002__testmultiplegenomes.RAST.CDS.83, Latilactobacillus_curvatus_ELA214002__testmultiplegenomes.RAST.CDS.910, Latilactobacillus_curvatus_ELA214002__testmultiplegenomes.RAST.CDS.1112, Latilactobacillus_curvatus_ELA214002__testmultiplegenomes.RAST.CDS.1928, Latilactobacillus_curvatus_ELA214002__testmultiplegenomes.RAST.CDS.1920, Latilactobacillus_curvatus_ELA214002__testmultiplegenomes.RAST.CDS.192